Sulfur metabolism in Serratia rubidaea NBRC 103169
Subsystem of AGORA2 Serratia rubidaea NBRC 103169, a genome-scale metabolic model of Serratia rubidaea NBRC 103169, version 2.01. It holds 7 reactions and 12 genes.

reaction | equation | compartment | EC | gene rule | PMID
Sulfate adenyltransferase | ATP + GTP + H2O + sulfate → 5-adenylyl sulfate(2-) + GDP + phosphate + Diphosphate | cytosol | 2.7.7.4 | SR2_RS14015 and SR2_RS14020 | -
sulfite reductase (NADPH2) | 3 H2O + Hydrogen sulfide + 3 NADP+ ⇌ 5 H+ + 3 NADPH + Sulfite | cytosol | 1.8.2.2 | SR2_RS13990 and SR2_RS13985 | -
Thiosulfate Sulfurtransferase | hydrogen cyanide + thiosulfate(2-) ⇌ H+ + Sulfite + thiocyanate | cytosol | 2.8.1.1 | SR2_RS18965 | -
Taurine dioxygenase | 2-Oxoglutarate + O2 + Taurine → Aminoacetaldehyde + CO2 + H+ + Sulfite + Succinate | cytosol | 1.14.11.17 | SR2_RS11710 or SR2_RS18630 | -
FMN-dependent monooxygenase taurine | Reduced FMN + O2 + Taurine → Aminoacetaldehyde + FMN + H2O + H+ + Sulfite | cytosol | - | SR2_RS05855 or SR2_RS18115 | -
AMP,sulfite:thioredoxin-disulfide oxidoreductase(adenosine-5-phosphosulfate-forming) | H2O + Phosphoadenosine phosphosulfate + Reduced thioredoxin → AMP + 2 H+ + phosphate + Sulfite + Oxidized thioredoxin | cytosol | 1.8.4.10 | unknown gene and SR2_RS13995 | -
Thioredoxin reductase (EC 1.8.1.9) | H+ + NADPH + Oxidized thioredoxin ⇌ NADP+ + Reduced thioredoxin | cytosol | 1.8.1.9 | SR2_RS00865 or SR2_RS06080 | -

Genes: SR2_RS13995, SR2_RS14015, SR2_RS14020, SR2_RS13990, SR2_RS13985, SR2_RS11710, SR2_RS18630, SR2_RS05855, SR2_RS18115, SR2_RS18965, SR2_RS00865, SR2_RS06080